GCA_002925905.1 (dienerlab/2026_strain_course): genome-scale metabolic model of an organism or community that the file does not name
File GCA_002925905.1.xml.gz in the GitHub repository dienerlab/2026_strain_course.
gapseq version: 2.1.0; Sequence DB version: 1.5 (Bacteria, 2026-05-29)

The model has 3113 reactions, 2444 metabolites and 1573 genes. Metabolites by compartment: cytosol 2222, extracellular space 201, periplasm 21.

Subsystems (reactions, genes):
- Reactions with no subsystem: 355, 474
- Exchange and demand reactions: 202, 0
- oleate beta-oxidation: 117, 16
- stearate biosynthesis II (bacteria and plants): 114, 14
- palmitate biosynthesis II (type II fatty acid synthase): 113, 14
- PWY-8279: 112, 14
- stearate biosynthesis IV: 100, 13
- fatty acid salvage: 91, 14
- anteiso-branched-chain fatty acid biosynthesis: 89, 19
- odd iso-branched-chain fatty acid biosynthesis: 89, 19
- even iso-branched-chain fatty acid biosynthesis: 89, 19
- mycolate biosynthesis: 88, 13
- fatty acid elongation -- saturated: 88, 10
- heterolactic fermentation: 86, 38
- palmitoleate biosynthesis I (from (5Z)-dodec-5-enoate): 80, 14
- (5Z)-dodecenoate biosynthesis II: 80, 10
- glycolysis III (from glucose): 77, 20
- streptorubin B biosynthesis: 77, 10
- 8-amino-7-oxononanoate biosynthesis I: 76, 12
- gondoate biosynthesis (anaerobic): 75, 10
- oleate biosynthesis IV (anaerobic): 75, 10
- (5Z)-dodecenoate biosynthesis I: 75, 10
- BIFIDOSHUNT2: 73, 28
- Bifidobacterium shunt: 72, 28
- 1,3-propanediol biosynthesis (engineered): 70, 19
- cis-vaccenate biosynthesis: 70, 14
- fatty acid beta-oxidation I: 67, 10
- platensimycin biosynthesis: 62, 16
- benzoyl-CoA biosynthesis: 60, 10
- 8-amino-7-oxononanoate biosynthesis IV: 59, 8
- glycogen degradation I: 58, 16
- octane oxidation: 58, 16
- glucose and glucose-1-phosphate degradation: 58, 10
- glycogen degradation II: 57, 8
- L-glutamate degradation V (via hydroxyglutarate): 55, 19
- adipate degradation: 54, 17
- MUC-GLYCAN DEG: 53, 15
- pyruvate fermentation to hexanol (engineered): 53, 12
- pyrimidine deoxyribonucleotides de novo biosynthesis I: 52, 35
- pyruvate fermentation to butanol I: 52, 29
- CDP-diacylglycerol biosynthesis I: 51, 6
- CDP-diacylglycerol biosynthesis II: 51, 6
- pyrimidine deoxyribonucleotides de novo biosynthesis III: 50, 34
- type I lipoteichoic acid biosynthesis (S. aureus): 50, 7
- phospholipases: 49, 1
- (R)- and (S)-3-hydroxybutanoate biosynthesis (engineered): 48, 10
- sucrose degradation III (sucrose invertase): 47, 12
- L-tryptophan degradation V (side chain pathway): 47, 25
- methyl ketone biosynthesis (engineered): 46, 5
- pyruvate fermentation to butanoate: 45, 12
- pyruvate fermentation to butanol II (engineered): 45, 21
- glycolysis I (from glucose 6-phosphate): 44, 22
- ethanol degradation II: 44, 26
- aromatic biogenic amine degradation (bacteria): 44, 19
- adipate biosynthesis: 44, 14
- phenylacetate degradation I (aerobic): 44, 14
- PWY-8427: 44, 5
- pyrimidine deoxyribonucleotides biosynthesis from CTP: 43, 33
- glutaryl-CoA degradation: 42, 10
- GDP-glucose biosynthesis: 42, 5
- benzoyl-CoA degradation I (aerobic): 42, 10
- androstenedione degradation: 42, 13
- butanol and isobutanol biosynthesis (engineered): 41, 28
- cholesterol degradation to androstenedione I (cholesterol oxidase): 41, 8
- cholesterol degradation to androstenedione II (cholesterol dehydrogenase): 41, 8
- trehalose degradation II (cytosolic): 40, 5
- pyrimidine deoxyribonucleotides de novo biosynthesis II: 40, 12
- glycolysis II (from fructose 6-phosphate): 40, 21
- 2-methylpropene degradation: 40, 11
- methyl tert-butyl ether degradation: 40, 11
- 6-gingerol analog biosynthesis (engineered): 40, 4
- pyruvate fermentation to isobutanol (engineered): 39, 24
- trehalose degradation I (low osmolarity): 39, 5
- palmitate biosynthesis I (type I fatty acid synthase): 39, 15
- androstenedione degradation II (anaerobic): 38, 8
- long chain fatty acid ester synthesis (engineered): 37, 10
- glycolysis IV (plant cytosol): 37, 25
- trehalose degradation IV: 37, 3
- UTP and CTP dephosphorylation I: 36, 30
- ethylmalonyl-CoA pathway: 35, 16
- CDP-diacylglycerol biosynthesis III: 34, 4
- cardiolipin biosynthesis I: 34, 6
- oleate biosynthesis III (cyanobacteria): 34, 4
- PWY-8425: 33, 14
- formaldehyde assimilation II (assimilatory RuMP Cycle): 33, 11
- long-chain fatty acid activation: 33, 1
- wax esters biosynthesis II: 33, 1
- cardiolipin biosynthesis III: 33, 4
- methylaspartate cycle: 32, 28
- TCA cycle I (prokaryotic): 32, 30
- D-mannose degradation I: 32, 4
- phosphatidylethanolamine biosynthesis I: 32, 2
- Entner-Doudoroff pathway III (semi-phosphorylative): 31, 24
- melibiose degradation: 31, 2
- tunicamycin biosynthesis: 30, 10
- 4-oxopentanoate degradation: 30, 11
- polyhydroxybutanoate biosynthesis: 29, 10
- TCA cycle IV (2-oxoglutarate decarboxylase): 29, 31
- TCA cycle VII (acetate-producers): 29, 20
- L-isoleucine degradation I: 29, 16
- inosine 5'-phosphate degradation: 28, 11
- adenosine nucleotides degradation II: 28, 11
- reductive TCA cycle I: 28, 20
- partial TCA cycle (obligate autotrophs): 28, 20
- TCA cycle V (2-oxoglutarate synthase): 28, 22
- TCA cycle VI (Helicobacter): 28, 19
- 3-methylbutanol biosynthesis (engineered): 28, 20
- pentachlorophenol degradation: 28, 17
- guanosine nucleotides degradation III: 27, 11
- (S)-propane-1,2-diol degradation: 27, 25
- methylglyoxal degradation III: 27, 19
- Calvin-Benson-Bassham cycle: 25, 19
- 4-chlorocatechol degradation: 25, 16
- 3-chlorocatechol degradation I (ortho): 25, 16
- 3-chlorocatechol degradation II (ortho): 25, 16
- L-isoleucine biosynthesis I (from threonine): 24, 15
- L-isoleucine biosynthesis III: 24, 21
- peptidoglycan recycling I: 24, 18
- gluconeogenesis I: 24, 29
- ethanolamine utilization: 24, 26
- hypotaurine degradation: 24, 15
- L-valine degradation II: 24, 16
- phenylethylamine degradation I: 24, 17
- 4,5-dichlorocatechol degradation: 24, 15
- acetylene degradation: 23, 22
- L-lysine fermentation to acetate and butanoate: 23, 13
- limonene degradation IV (anaerobic): 23, 14
- reductive TCA cycle II: 23, 26
- pyruvate fermentation to ethanol II: 22, 21
- pyruvate fermentation to ethanol I: 22, 18
- (S)-lactate fermentation to propanoate, acetate and hydrogen: 22, 38
- mevalonate pathway II (archaea): 22, 6
- pyruvate fermentation to acetone: 22, 6
- isoprene biosynthesis II (engineered): 22, 6
- mevalonate pathway I: 22, 6
- pyrimidine ribonucleosides salvage I: 22, 2
- catechol degradation to beta-ketoadipate: 22, 3
- sitosterol degradation to androstenedione: 22, 5
- aerobic respiration I (cytochrome c): 22, 31
- L-valine biosynthesis: 21, 14
- adenosine deoxyribonucleotides de novo biosynthesis II: 21, 7
- guanosine deoxyribonucleotides de novo biosynthesis II: 21, 7
- purine deoxyribonucleosides salvage: 21, 6
- pyruvate fermentation to ethanol III: 21, 14
- acetoacetate degradation (to acetyl CoA): 21, 6
- isopropanol biosynthesis (engineered): 21, 5
- 2-deoxy-D-ribose degradation II: 21, 7
- FOLATE-SYN-GS1: 21, 26
- 4-methylcatechol degradation (ortho cleavage): 21, 10
- bacterial bioluminescence: 21, 7
- tRNA charging: 21, 24
- pyrimidine deoxyribonucleotide phosphorylation: 20, 6
- adenine and adenosine salvage III: 20, 8
- ethanol degradation I: 20, 14
- TCA cycle VIII (Chlamydia): 20, 26
- L-methionine biosynthesis I: 20, 12
- L-isoleucine biosynthesis II: 19, 19
- guanosine ribonucleotides de novo biosynthesis: 19, 6
- guanine and guanosine salvage II: 19, 5
- L-tyrosine degradation V (Stickland reaction): 19, 6
- ethylbenzene degradation (anaerobic): 19, 5
- 4-ethylphenol degradation (anaerobic): 19, 5
- L-valine degradation I: 19, 26
- L-tryptophan degradation VI (via tryptamine): 19, 4
- TYR-DEG-4HPAC: 19, 12
- L-isoleucine biosynthesis IV: 18, 15
- NAD salvage pathway III (to nicotinamide riboside): 18, 21
- guanine and guanosine salvage: 18, 7
- L-phenylalanine degradation VI (Stickland reaction): 18, 6
- L-lysine degradation V: 18, 13
- pentose phosphate pathway (non-oxidative branch) II: 18, 9
- muropeptide degradation: 18, 11
- UTP and CTP dephosphorylation II: 17, 23
- pyrimidine deoxyribonucleotides dephosphorylation: 17, 4
- UTP and CTP de novo biosynthesis: 17, 5
- guanosine deoxyribonucleotides de novo biosynthesis I: 17, 6
- adenosine deoxyribonucleotides de novo biosynthesis: 17, 6
- thiazole component of thiamine diphosphate biosynthesis II: 17, 11
- 4-hydroxyphenylacetate degradation: 17, 18
- PWY-8440: 17, 13
- palmitoleate biosynthesis III (cyanobacteria): 17, 2
- EXC-STARCH-N27: 16, 34
- ppGpp biosynthesis: 16, 8
- PWY-8086-GS: 16, 21
- PWY-8017-2: 16, 6
- L-tryptophan degradation IV (via indole-3-lactate): 16, 6
- beta-alanine biosynthesis II: 16, 6
- N10-formyl-tetrahydrofolate biosynthesis: 16, 16
- glycogen biosynthesis III (from alpha-maltose 1-phosphate): 16, 7
- purine ribonucleosides degradation: 16, 7
- alpha-tomatine degradation: 15, 12
- NAD phosphorylation and dephosphorylation: 15, 16
- CMP phosphorylation: 15, 4
- adenine and adenosine salvage I: 15, 7
- gallate degradation III (anaerobic): 15, 16
- formaldehyde assimilation I (serine pathway): 15, 12
- starch biosynthesis: 15, 8
- adenine and adenosine salvage V: 15, 6
- ubiquinol-8 biosynthesis (eukaryotic): 15, 4
- 1,4-dichlorobenzene degradation: 15, 15
- 3,5-dichlorocatechol degradation: 15, 15
- 3,4,6-trichlorocatechol degradation: 15, 16
- chlorosalicylate degradation: 15, 15
- ubiquinol-8 biosynthesis (prokaryotic): 15, 8
- Fe(II) oxidation: 15, 26
- NADH to cytochrome bd oxidase electron transfer I: 15, 28
- NADH to cytochrome bo oxidase electron transfer I: 15, 29
- peptidoglycan recycling II: 14, 10
- PEPTIDOGLYCANSYN-PWY2: 14, 13
- sucrose degradation II (sucrose synthase): 14, 8
- D-galactose degradation I (Leloir pathway): 14, 6
- glyoxylate cycle: 14, 9
- pyruvate fermentation to propanoate I: 14, 15
- incomplete reductive TCA cycle: 14, 15
- L-phenylalanine biosynthesis I: 14, 10
- L-tyrosine biosynthesis I: 14, 12
- propanoyl-CoA degradation II: 14, 15
- methylerythritol phosphate pathway I: 14, 10
- methylerythritol phosphate pathway II: 14, 10
- mandelate degradation I: 14, 14
- L-ascorbate biosynthesis VI (engineered pathway): 14, 5
- glycerol-3-phosphate to fumarate electron transfer: 14, 8
- 2-oxoglutarate decarboxylation to succinyl-CoA: 13, 10
- purine nucleobases degradation II (anaerobic): 13, 15
- L-glutamate degradation XI (reductive Stickland reaction): 13, 9
- pyridoxal 5'-phosphate biosynthesis I: 13, 13
- L-phenylalanine degradation II (anaerobic): 13, 18
- L-tyrosine degradation IV (to 4-methylphenol): 13, 8
- L-tyrosine degradation I: 13, 7
- benzoate degradation I (aerobic): 13, 2
- pentose phosphate pathway (non-oxidative branch): 13, 6
- LNT-DEGRADATION: 13, 26
- xanthine and xanthosine salvage: 13, 7
- glucose degradation (oxidative): 13, 6
- purine deoxyribonucleosides degradation I: 13, 5
- pyrimidine deoxyribonucleosides degradation: 13, 6
- ubiquinol-9 biosynthesis (prokaryotic): 13, 4
- fatty acid biosynthesis initiation I: 13, 10
- pyrimidine deoxyribonucleosides salvage: 12, 3
- 2-oxoisovalerate decarboxylation to isobutanoyl-CoA: 12, 10
- UDP-N-acetylmuramoyl-pentapeptide biosynthesis II (lysine-containing): 12, 11
- L-tyrosine degradation II: 12, 5
- 4-hydroxyphenylpyruvate biosynthesis: 12, 5
- sucrose degradation IV (sucrose phosphorylase): 12, 6
- glycerophosphodiester degradation: 12, 6
- salinosporamide A biosynthesis: 12, 9
- fluoroacetate and fluorothreonine biosynthesis: 12, 12
- cob(II)yrinate a,c-diamide biosynthesis I (early cobalt insertion): 12, 8
- ubiquinol-7 biosynthesis (prokaryotic): 12, 3
- ubiquinol-10 biosynthesis (prokaryotic): 12, 3
- pyruvate decarboxylation to acetyl CoA: 11, 18
- 4-aminobutanoate degradation V: 11, 11
- L-arginine biosynthesis I (via L-ornithine): 11, 14
- indole-3-acetate biosynthesis VI (bacteria): 11, 5
- UMP biosynthesis I: 11, 8
- L-leucine biosynthesis: 11, 10
- D-galacturonate degradation I: 11, 15
- L-histidine biosynthesis: 11, 13
- L-leucine degradation I: 11, 9
- 2,5-xylenol and 3,5-xylenol degradation: 11, 23
- L-threonine degradation III (to methylglyoxal): 11, 8
- 5-chloro-3-methyl-catechol degradation: 11, 1
- 2,4-dichlorotoluene degradation: 11, 1
- 2,5-dichlorotoluene degradation: 11, 1
- 3,4-dichlorotoluene degradation: 11, 1
- pyruvate fermentation to (R)-acetoin I: 10, 13
- flavin biosynthesis I (bacteria and plants): 10, 9
- 3-hydroxypropanoate cycle: 10, 27
- S-adenosyl-L-methionine salvage I: 10, 5
- PWY-6151-GS: 10, 5
- SO4ASSIM-PWY2: 10, 7
- adenine salvage: 10, 4
- glycine cleavage: 10, 11
- 2-hydroxypenta-2,4-dienoate degradation: 10, 7
- reductive glycine pathway of autotrophic CO2 fixation: 10, 8
- L-arginine biosynthesis III (via N-acetyl-L-citrulline): 10, 13
- UDP-N-acetylmuramoyl-pentapeptide biosynthesis I (meso-diaminopimelate containing): 10, 11
- S-methyl-5-thio-alpha-D-ribose 1-phosphate degradation I: 10, 5
- 6-hydroxymethyl-dihydropterin diphosphate biosynthesis I: 10, 4
- L-lysine biosynthesis I: 10, 18
- PWY-8187: 10, 4
- photorespiration II: 10, 12
- L-cysteine biosynthesis III (from L-homocysteine): 10, 9
- glucosylglycerol biosynthesis: 10, 5
- succinate fermentation to butanoate: 10, 5
- tetrahydrofolate biosynthesis: 10, 11
- folate transformations I: 10, 7
- glycogen biosynthesis I (from ADP-D-Glucose): 10, 5
- dTDP-L-rhamnose biosynthesis: 10, 6
- pentose phosphate pathway (partial): 10, 3
- di-trans,poly-cis-undecaprenyl phosphate biosynthesis: 10, 5
- peptidoglycan maturation (meso-diaminopimelate containing): 10, 15
- pyruvate fermentation to (R)-acetoin II: 9, 9
- pyridoxal 5'-phosphate salvage I: 9, 6
- 5'-deoxyadenosine degradation II: 9, 4
- L-threonine degradation I: 9, 12
- L-proline biosynthesis I: 9, 4
- L-arginine biosynthesis II (acetyl cycle): 9, 13
- L-lysine biosynthesis V: 9, 10
- UDP-N-acetyl-D-glucosamine biosynthesis I: 9, 4
- L-lysine degradation X: 9, 24
- crotonyl-CoA/ethylmalonyl-CoA/hydroxybutyryl-CoA cycle (engineered): 9, 3
- myo-inositol degradation I: 9, 18
- acrylate degradation: 9, 15
- formaldehyde oxidation I: 9, 4
- trehalose biosynthesis I: 9, 2
- glycerol degradation I: 9, 8
- inosine-5'-phosphate biosynthesis I: 9, 6
- 4-hydroxymandelate degradation: 9, 14
- 1,3-dimethylbenzene degradation to 3-methylbenzoate: 9, 15
- 1,4-dimethylbenzene degradation to 4-methylbenzoate: 9, 15
- D-phenylglycine degradation: 9, 10
- m-cresol degradation: 9, 20
- 2-carboxy-1,4-naphthoquinol biosynthesis: 9, 9
- adenosylcobinamide-GDP biosynthesis from cobyrinate a,c-diamide: 9, 6
- MQL6-NADH-OXIDO: 9, 6
- pyruvate fermentation to (S)-acetoin: 8, 13
- chitin degradation II (Vibrio): 8, 1
- chitin degradation III (Serratia): 8, 1
- poly(ribitol phosphate) wall teichoic acid biosynthesis I (B. subtilis): 8, 23
- poly(ribitol phosphate) wall teichoic acid biosynthesis II (S. aureus): 8, 23
- poly(3-O-beta-D-glucopyranosyl-N-acetylgalactosamine 1-phosphate) wall teichoic acid biosynthesis: 8, 23
- poly(glycerol phosphate) wall teichoic acid biosynthesis: 8, 23
- NAD salvage pathway I (PNC VI cycle): 8, 10
- NAD phosphorylation and transhydrogenation: 8, 3
- glyoxylate assimilation: 8, 26
- NAD de novo biosynthesis I (from aspartate): 8, 8
- L-arginine degradation I (arginase pathway): 8, 5
- L-proline degradation I: 8, 5
- ammonia assimilation cycle III: 8, 11
- heme b biosynthesis I (aerobic): 8, 6
- L-arginine degradation X (arginine monooxygenase pathway): 8, 3
- L-glutamate degradation II: 8, 9
- sulfolactate degradation III: 8, 7
- L-lysine biosynthesis II: 8, 13
- L-lysine biosynthesis VI: 8, 10
- L-lysine degradation I: 8, 24
- UMP biosynthesis II: 8, 8
- L-ascorbate degradation II (bacterial, aerobic): 8, 14
- UDP-N-acetylmuramoyl-pentapeptide biosynthesis III (meso-diaminopimelate containing): 8, 7
- L-arginine degradation VI (arginase 2 pathway): 8, 3
- uracil degradation I (reductive): 8, 5
- thymine degradation: 8, 5
- 4-deoxy-L-threo-hex-4-enopyranuronate degradation: 8, 13
- 3-chlorotoluene degradation II: 8, 15
- toluene degradation to benzoate: 8, 15
- caffeine degradation III (bacteria, via demethylation): 8, 1
- theophylline degradation: 8, 1
- pyrimidine ribonucleosides degradation: 8, 6
- 4-chloronitrobenzene degradation: 8, 10
- adenosylcobinamide-GDP salvage from cobinamide I: 8, 4
- adenosylcobinamideGDP salvage from cobinamide II: 8, 5
- glycerol-3-phosphate to cytochrome bo oxidase electron transfer: 8, 8
- nitrate reduction IX (dissimilatory): 8, 9
- succinate to cytochrome bo oxidase electron transfer: 8, 10
- succinate to cytochrome bd oxidase electron transfer: 8, 9
- succinate to chytochrome c oxidase via cytochrome c6: 8, 7
- succinate to cytochrome c oxidase via plastocyanin: 8, 7
- (aminomethyl)phosphonate degradation: 7, 6
- glyphosate degradation III: 7, 6
- cis-genanyl-CoA degradation: 7, 10
- ethylene biosynthesis II (microbes): 7, 4
- coenzyme B biosynthesis: 7, 2
- UDP-alpha-D-glucose biosynthesis I: 7, 4
- D-xylose degradation I: 7, 4
- indole-3-acetate biosynthesis III (bacteria): 7, 1
- indole-3-acetate biosynthesis IV (bacteria): 7, 1
- acrylonitrile degradation I: 7, 1
- L-aspartate degradation I: 7, 5
- L-aspartate biosynthesis: 7, 5
- (R)-cysteate degradation: 7, 5
- 2-methylcitrate cycle II: 7, 5
- 2-methylcitrate cycle I: 7, 5
- 6-hydroxymethyl-dihydropterin diphosphate biosynthesis IV (Plasmodium): 7, 2
- THRBIOSYN-GS: 7, 8
- PWY1ZNC-1: 7, 5
- L-ornithine degradation II (Stickland reaction): 7, 6
- UMP biosynthesis III: 7, 7
- chitin derivatives degradation: 7, 7
- 1,5-anhydrofructose degradation: 7, 3
- L-cysteine degradation II: 7, 8
- S-(6-hydroxy-4-methylhexan-4-yl)-L-cysteinylglycine degradation: 7, 9
- 1,2-propanediol biosynthesis from lactate (engineered): 7, 14
- folate polyglutamylation: 7, 2
- streptomycin biosynthesis: 7, 6
- D-fructuronate degradation: 7, 14
- myo-inositol biosynthesis: 7, 1
- phosphopantothenate biosynthesis I: 7, 6
- D-arabinose degradation I: 7, 20
- sorbitol biosynthesis II: 7, 1
- L-arabinose degradation I: 7, 6
- 4-sulfocatechol degradation: 7, 16
- D-glucarate degradation I: 7, 8
- L-rhamnose degradation I: 7, 3
- toluene degradation II (aerobic) (via 4-methylcatechol): 7, 4
- cob(II)yrinate a,c-diamide biosynthesis II (late cobalt incorporation): 7, 4
- 3,8-divinyl-chlorophyllide a biosynthesis I (aerobic, light-dependent): 7, 3
- 3,8-divinyl-chlorophyllide a biosynthesis III (aerobic, light independent): 7, 3
- lipid IVA biosynthesis: 7, 7
- THIAZOLE-SYN-GS1: 7, 12
- nitrate reduction X (dissimilatory, periplasmic): 7, 3
- glycerol-3-phosphate to hydrogen peroxide electron transport: 7, 3
- polymyxin resistance: 7, 3
- NADH to fumarate electron transfer: 7, 5
- hydrogen to fumarate electron transfer: 7, 5
- succinate to plastoquinol oxidase: 7, 5
- glycolate and glyoxylate degradation I: 6, 6
- tetrapyrrole biosynthesis I (from glutamate): 6, 6
- NAD salvage pathway II (PNC IV cycle): 6, 8
- PWY-8148: 6, 1
- adenine and adenosine salvage II: 6, 5
- autoinducer AI-2 biosynthesis I: 6, 2
- autoinducer AI-2 biosynthesis II (Vibrio): 6, 2
- S-methyl-5'-thioadenosine degradation I: 6, 2
- lactate fermentation to acetate, CO2 and hydrogen (Desulfovibrionales): 6, 10
- protocatechuate degradation I (meta-cleavage pathway): 6, 23
- 2'-deoxy-alpha-D-ribose 1-phosphate degradation: 6, 7
- L-isoleucine biosynthesis V: 6, 4
- L-asparagine biosynthesis III (tRNA-dependent): 6, 5
- L-ornithine biosynthesis I: 6, 10
- nicotine degradation I (pyridine pathway): 6, 18
- purine nucleobases degradation I (anaerobic): 6, 10
- L-alanine degradation I: 6, 5
- ansatrienin biosynthesis: 6, 5
- PWY-8072: 6, 5
- erythro-tetrahydrobiopterin biosynthesis I: 6, 2
- threo-tetrahydrobiopterin biosynthesis: 6, 2
- tetrahydromonapterin biosynthesis: 6, 2
- L-lysine biosynthesis III: 6, 9
- formaldehyde oxidation II (glutathione-dependent): 6, 2
- vancomycin resistance II: 6, 5
- L-cysteine biosynthesis I: 6, 6
- S-methyl-5-thio-alpha-D-ribose 1-phosphate degradation III: 6, 6
- coumarins biosynthesis (engineered): 6, 4
- 4-aminobutanoate degradation III: 6, 17
- GDP-mannose biosynthesis: 6, 2
- pentose phosphate pathway (oxidative branch) I: 6, 3
- putrescine degradation I: 6, 17
- pyrimidine ribonucleosides salvage III: 6, 6
- L-tryptophan biosynthesis: 6, 7
- glycerol degradation III: 6, 8
- 3,6-anhydro-alpha-L-galactopyranose degradation: 6, 12
- biotin-carboxyl carrier protein assembly: 6, 5
- IMPSYN-HIGH-HCO3: 6, 5
- lactose degradation III: 6, 12
- ethylene glycol degradation: 6, 14
- 2-deoxy-D-glucose 6-phosphate degradation: 6, 10
- quinate degradation II: 6, 5
- chorismate biosynthesis from 3-dehydroquinate: 6, 8
- D-galactarate degradation I: 6, 9
- testosterone and androsterone degradation to androstendione: 6, 1
- glutathionylspermidine biosynthesis: 6, 1
- thiamine salvage IV (yeast): 6, 17
- 3-phenylpropanoate and 3-(3-hydroxyphenyl)propanoate degradation to 2-hydroxypentadienoate: 6, 3
- cinnamate and 3-hydroxycinnamate degradation to 2-hydroxypentadienoate: 6, 3
- trehalose biosynthesis II: 6, 1
- trehalose biosynthesis III: 6, 1
- pinoresinol degradation: 6, 13
- adenosylcobalamin biosynthesis from adenosylcobinamide-GDP I: 6, 3
- adeninyl adenosylcobamide biosynthesis from adenosylcobinamide-GDP: 6, 3
- 2-methyladeninyl adenosylcobamide biosynthesis from adenosylcobinamide-GDP: 6, 3
- 5-methoxy-6-methylbenzimidazolyl adenosylcobamide biosynthesis from adenosylcobinamide-GDP: 6, 3
- 5-methoxybenzimidazolyl adenosylcobamide biosynthesis from adenosylcobinamide-GDP: 6, 3
- 5-methylbenzimidazolyl adenosylcobamide biosynthesis from adenosylcobinamide-GDP: 6, 3
- 5-hydroxybenzimidazolyl adenosylcobamide biosynthesis from adenosylcobinamide-GDP: 6, 3
- benzimidazolyl adenosylcobamide biosynthesis from adenosylcobinamide-GDP: 6, 3
- lipid IVA biosynthesis (P. putida): 6, 6
- lipid IVA biosynthesis (P. gingivalis): 6, 6
- lipid IVA biosynthesis (generic): 6, 6
- lipid IVA biosynthesis (Vibrio cholerae serogroup O1 El Tor): 6, 6
- lipid IVA biosynthesis (H. pylori): 6, 6
- thiazole component of thiamine diphosphate biosynthesis I: 6, 12
- superoxide radicals degradation: 5, 7
- trehalose degradation VI (periplasmic): 5, 3
- pyruvate fermentation to acetoin III: 5, 9
- glutathione-peroxide redox reactions: 5, 3
- phosphate acquisition: 5, 13
- adenosine ribonucleotides de novo biosynthesis: 5, 4
- coenzyme A biosynthesis I (prokaryotic): 5, 3
- NAD de novo biosynthesis IV (anaerobic): 5, 5
- NAD de novo biosynthesis III: 5, 5
- urea cycle: 5, 5
- ARGDEGRAD-PWY2: 5, 4
- glycine betaine degradation I: 5, 3
- L-glutamate biosynthesis I: 5, 10
- ammonia assimilation cycle II: 5, 7
- glutaminyl-tRNAgln biosynthesis via transamidation: 5, 5
- heme b biosynthesis V (aerobic): 5, 5
- glyphosate degradation II: 5, 0
- L-arginine degradation II (AST pathway): 5, 9
- preQ0 biosynthesis: 5, 1
- 6-hydroxymethyl-dihydropterin diphosphate biosynthesis III (Chlamydia): 5, 3
- toxoflavin biosynthesis: 5, 5
- L-histidine degradation II: 5, 8
- ARGSYN-SUCC-PWY: 5, 8
- L-arginine biosynthesis IV (archaebacteria): 5, 5
- staphyloferrin A biosynthesis: 5, 5
- staphylopine biosynthesis: 5, 5
- PWY-8140: 5, 5
- L-serine biosynthesis I: 5, 5
- L-cysteine biosynthesis VII (from S-sulfo-L-cysteine): 5, 5
- S-methyl-5-thio-alpha-D-ribose 1-phosphate degradation II: 5, 5
- L-methionine degradation II: 5, 8
- L-phenylalanine biosynthesis II: 5, 10
- beta-alanine degradation II: 5, 10
- ethylene glycol biosynthesis (engineered): 5, 17
- erythritol biosynthesis I: 5, 17
- D-sorbitol degradation I: 5, 4
- acrylate degradation II: 5, 6
- LWP-GS: 5, 5
- CDP-6-deoxy-D-gulose biosynthesis: 5, 2
- diethylphosphate degradation: 5, 13
- Entner-Doudoroff shunt: 5, 9
- sedoheptulose bisphosphate bypass: 5, 5
- lactose and galactose degradation I: 5, 13
- N-acetyl-D-galactosamine degradation: 5, 7
- D-galactosamine and N-acetyl-D-galactosamine degradation: 5, 7
- 5-aminoimidazole ribonucleotide biosynthesis I: 5, 4
- 5-aminoimidazole ribonucleotide biosynthesis II: 5, 4
- pyrimidine ribonucleosides salvage II: 5, 5
- PHLOROGLUCINOL-DEG-PWY: 5, 3
- tetrahydromethanopterin biosynthesis: 5, 4
- 5'-deoxyadenosine degradation I: 5, 3
- 4-nitrotoluene degradation I: 5, 14
- p-cymene degradation to p-cumate: 5, 14
- (-)-dehydrodiconiferyl alcohol degradation: 5, 14
- pectin degradation II: 5, 3
- quinate degradation I: 5, 5
- protocatechuate degradation II (ortho-cleavage pathway): 5, 4
- taurine biosynthesis I: 5, 2
- taurine biosynthesis II: 5, 2
- tetrahydropteridine recycling: 5, 2
- L-lyxose degradation: 5, 12
- inulin degradation: 5, 3
- siroheme biosynthesis: 5, 2
- 4-nitrophenol degradation I: 5, 14
- 4-nitrophenol degradation II: 5, 15
- 2,4,5-trichlorophenoxyacetate degradation: 5, 15
- fatty acid beta-oxidation III (unsaturated, odd number): 5, 2
- lipid IVA biosynthesis (2,3-diamino-2,3-dideoxy-D-glucopyranose-containing): 5, 5
- ADP-L-glycero-beta-D-manno-heptose biosynthesis: 5, 5
- adenosylcobalamin salvage from cobalamin: 5, 3
- menaquinol-7 biosynthesis: 5, 2
- menaquinol-10 biosynthesis: 5, 2
- menaquinol-11 biosynthesis: 5, 2
- menaquinol-12 biosynthesis: 5, 2
- menaquinol-13 biosynthesis: 5, 2
- mycobactin biosynthesis: 5, 3
- hydrogen production III: 5, 6
- hydrogen production VI: 5, 6
- hydrogen production VIII: 5, 6
- cyclopropane fatty acid (CFA) biosynthesis: 5, 1
- acyl-[acyl-carrier protein] thioesterase pathway: 5, 4
- palmitoleate biosynthesis II (plants and bacteria): 5, 4
- mycobacterial sulfolipid biosynthesis: 5, 4
- cyanuric acid degradation II: 4, 5
- urea degradation I: 4, 5
- cyanuric acid degradation I: 4, 5
- PWY2: 4, 4
- choline degradation II: 4, 1
- NAD biosynthesis from 2-amino-3-carboxymuconate semialdehyde: 4, 4
- NAD salvage pathway IV (from nicotinamide riboside): 4, 2
- S-adenosyl-L-methionine cycle II: 4, 3
- spermidine biosynthesis I: 4, 2
- S-methyl-5'-thioadenosine degradation IV: 4, 1
- L-rhamnose degradation II: 4, 15
- pyruvate fermentation to acetate II: 4, 11
- L-carnitine degradation III: 4, 18
- methylgallate degradation: 4, 10
- glycine betaine degradation III: 4, 2
- 2-aminoethylphosphonate degradation I: 4, 5
- L-threonine degradation IV: 4, 4
- 2-deoxy-D-ribose degradation I: 4, 5
- L-aspartate degradation II (aerobic): 4, 5
- L-aspartate degradation III (anaerobic): 4, 5
- L-asparagine degradation I: 4, 4
- L-glutamine degradation I: 4, 4
- D-glucarate degradation II: 4, 16
- mycolyl-arabinogalactan-peptidoglycan complex biosynthesis: 4, 2
- heme b biosynthesis II (oxygen-independent): 4, 5
- UDP-N-acetyl-alpha-D-mannosaminouronate biosynthesis: 4, 2
- Salmonella enterica serotype O:54 O antigen biosynthesis: 4, 2
- Escherichia coli serotype O:85/Salmonella enterica serotype O:17 O antigen biosynthesis: 4, 2
- Escherichia coli serotype O:1B/Salmonella enterica serotype O:42 O antigen biosynthesis: 4, 2
- itaconate degradation: 4, 2
- D-xylose degradation IV: 4, 5
- L-homoserine biosynthesis: 4, 6
- norspermidine biosynthesis: 4, 11
- sulfate activation for sulfonation: 4, 3
- assimilatory sulfate reduction III: 4, 4
- dimethyl sulfide biosynthesis from methionine: 4, 8
- 1,2-dichloroethane degradation: 4, 11
- N-acetylglucosamine degradation I: 4, 4
- sucrose biosynthesis III: 4, 1